One subsystem of 1316412.3 (emmamglass/PATHGENN), a genome-scale metabolic model of Streptococcus sp. HSISS3: 8 reactions and 6 genes.
The model file names no subsystems; reactions are grouped by the subsystem or pathway that their identifiers have in BiGG, VMH, KEGG or MetaCyc, so a group may be only a fragment of its pathway.
The model names genes by KEGG entries, such as strs:SSAL8618_06285. These are probably homologs, not this organism's own genes.

reaction | equation | compartment | EC | gene rule | PMID
2.7.1.35 (Plastidal) | Pyridoxol + ATP ⇌ Pyridoxine phosphate + ADP + H+ | cytosol | 2.7.1.-, 2.7.1.35 | strs:SSAL8618_06285 or strs:SSAL8618_00980 | -
2.7.1.35 (Plastidal) | PM + ATP ⇌ Pyridoxamine phosphate + ADP + H+ | cytosol | 2.7.1.35 | strs:SSAL8618_06285 or strs:SSAL8618_00980 | -
O-Phospho-4-hydroxy-L-threonine:2-oxoglutarate aminotransferase | 4-(Phosphonooxy)-threonine + 2-Oxoglutarate ⇌ 2-Oxo-3-hydroxy-4-phosphobutanoate + L-Glutamate | cytosol | 2.6.1.52 | stc:str1529 | -
O-Phospho-4-hydroxy-L-threonine phospho-lyase (adding water) | H2O + 4-(Phosphonooxy)-threonine → 4-Hydroxy-L-threonine + Phosphate | cytosol | 4.2.3.1 | ssr:SALIVB_2016 | -
PYRIDOXINE-4-DEHYDROGENASE-RXN | NADP + Pyridoxol ⇌ NADPH + H+ + Pyridoxal | cytosol | 1.1.1.65 | riv:Riv7116_4829 | -
Rxnbwi-11.D | Pyridoxal + ATP ⇌ Pyridoxal phosphate + ADP + H+ | cytosol | 2.7.1.35 | strs:SSAL8618_06285 or strs:SSAL8618_00980 | -
NAD-dependent threonine 4-phosphate dehydrogenase | NAD + 4-(Phosphonooxy)-threonine ⇌ 2-Amino-3-oxo-4-phosphonooxybutyrate + NADH + H+ | cytosol | 1.1.1.262 | rhj:HZY79_12550 | -
rxn05116 | H+ + 2-Amino-3-oxo-4-phosphonooxybutyrate → 3-Amino-2-oxopropyl phosphate + CO2 | cytosol | - | rhj:HZY79_12550 | -

Subsystem: Vitamin B6 metabolism